Primary bile acid biosynthesis in Lactiplantibacillus plantarum
Subsystem of Lactobacillus plantarum strain CRL 1506 (Tjmoutinho/Lactobacillus), a genome-scale metabolic model of Lactiplantibacillus plantarum. It holds 6 reactions and 5 genes.
The model file names no subsystems; reactions are grouped by the subsystem or pathway that their identifiers have in BiGG, VMH, KEGG or MetaCyc, so a group may be only a fragment of its pathway.

1. chenodeoxycholoyltaurine amidohydrolase (rxn02796_c), EC 3.5.1.24, 3.5.1.74
   H2O + Taurochenodeoxycholate ⇌ Taurine + Chenodiol  (cytosol)
   Genes: 1590_._167_._peg_._277

2. Taurocholate amidohydrolase (rxn02015_c), EC 3.5.1.24
   H2O + Taurocholate ⇌ Taurine + Cholate  (cytosol)
   Genes: 1590_._167_._peg_._277

3. Glycocholate amidohydrolase (rxn04068_c), EC 3.5.1.24
   H2O + Glycocholate ⇌ Glycine + Cholate  (cytosol)
   Genes: 1590_._167_._peg_._277

4. Glycochenodeoxycholate amidohydrolase (rxn02795_c), EC 3.5.1.24
   H2O + Glycochenodeoxycholate ⇌ Glycine + Chenodiol  (cytosol)
   Genes: 1590_._167_._peg_._277

5. 3alpha,7alpha,12alpha-trihydroxy-5beta-cholanoyl-CoA:propanoyl-CoA C-acyltransferase (rxn02639_c), EC 2.3.1.176
   Propionyl-CoA + Choloyl-CoA ⇌ CoA + 3alpha,7alpha,12alpha-Trihydroxy-5beta-24-oxocholestanoyl-CoA  (cytosol)
   Genes: 1590_._167_._peg_._2581 or 1590_._167_._peg_._2722 or 1590_._167_._peg_._3095 or 1590_._167_._peg_._319

6. Propanoyl-CoA:acetyl-CoA C-acyltransferase (rxn14138_c), EC 2.3.1.176
   Propionyl-CoA + Chenodeoxycholoyl-CoA ⇌ CoA + 3alpha,7alpha-Dihydroxy-5beta-24-oxocholestanoyl-CoA  (cytosol)
   Genes: 1590_._167_._peg_._2581 or 1590_._167_._peg_._2722 or 1590_._167_._peg_._3095 or 1590_._167_._peg_._319

Genes: 1590_._167_._peg_._277, 1590_._167_._peg_._2581, 1590_._167_._peg_._2722, 1590_._167_._peg_._3095, 1590_._167_._peg_._319